Degradation of aromatic compounds - Vreelandella aquamarina Althf1
KEGG pathway haxi01220
Organism: Vreelandella aquamarina Althf1 (Prokaryotes > Bacteria > other Gammaproteobacteria > Vreelandella)
Projected from a reference pathway through KEGG orthologs, so not all of it need apply to this organism.
Class: Pathway map

[Reactions]
- (S)-5-Oxo-2,5-dihydrofuran-2-acetate <=> 2-Oxo-2,3-dihydrofuran-5-acetate (R06990, EC 5.3.3.4). Catalysed by muconolactone D-isomerase: catC2 (HAALTHF_13170n).
- 1-Hydroxymethylnaphthalene => 1-Naphthaldehyde. 1-Hydroxymethylnaphthalene + NAD+ <=> 1-Naphthaldehyde + NADH + H+ (R06917, EC 1.1.1.1). Catalysed by S-(hydroxymethyl)glutathione dehydrogenase / alcohol dehydrogenase: HAALTHF_22800n; alcohol dehydrogenase, propanol-preferring: HAALTHF_21050n.
- (2-Naphthyl)methanol => 2-Naphthaldehyde. (2-Naphthyl)methanol + NAD+ <=> 2-Naphthaldehyde + NADH + H+ (R06927, EC 1.1.1.1). Catalysed by S-(hydroxymethyl)glutathione dehydrogenase / alcohol dehydrogenase: HAALTHF_22800n; alcohol dehydrogenase, propanol-preferring: HAALTHF_21050n.
